. (ModelSEED/MicrobiomeNotebooks): archaetidylserine and archaetidylethanolamine biosynthesis
Organism: Butyricimonas virosa DSM 23226
4 reactions.
The model file names no subsystems; reactions are grouped by the subsystem or pathway that their identifiers have in BiGG, VMH, KEGG or MetaCyc, so a group may be only a fragment of its pathway.

1. rxn44084_c0, EC 2.7.7.67
   (2S)-2,3-bis{[(3R,7R,11R)-3,7,11,15-tetramethylhexadecyl]oxy}propyl phosphate + CTP -> 5'-O-[({[(2S)-2,3-bis{[(3R,7R,11R)-3,7,11,15-tetramethylhexadecyl]oxy}propoxy]phosphinato}oxy)phosphinato]cytidine + PPi  (cytosol)

2. rxn41413_c0, EC 2.7.8.38
   L-Serine + 5'-O-[({[(2S)-2,3-bis{[(3R,7R,11R)-3,7,11,15-tetramethylhexadecyl]oxy}propoxy]phosphinato}oxy)phosphinato]cytidine -> CMP + H+ + (2S,8S,13R,17R,21R)-2-azaniumyl-13,17,21,25-tetramethyl-5-oxido-8-{[(3R,7R,11R)-3,7,11,15-tetramethylhexadecyl]oxy}-4,6,10-trioxa-5-phosphahexacosan-1-oate 5-oxide  (cytosol)

3. rxn45998_c0
   H+ + (2S,8S,13R,17R,21R)-2-azaniumyl-13,17,21,25-tetramethyl-5-oxido-8-{[(3R,7R,11R)-3,7,11,15-tetramethylhexadecyl]oxy}-4,6,10-trioxa-5-phosphahexacosan-1-oate 5-oxide -> CO2 + 2,3-O-phytanyl-sn-glycero-1-phosphoethanolamine  (cytosol)

4. archaetidylserine decarboxylase (rxn21234_c0)
   H+ + (2S,8S,12E,16E,20E)-2-azaniumyl-13,17,21,25-tetramethyl-5-oxido-8-{[(2E,6E,10E)-3,7,11,15-tetramethylhexadeca-2,6,10,14-tetraen-1-yl]oxy}-4,6,10-trioxa-5-phosphahexacosa-12,16,20,24-tetraen-1-oate 5-oxide -> CO2 + 2,3-bis-O-geranylgeranyl-sn-glycero-1-phosphoethanolamine  (cytosol)